One subsystem of AGORA2 Helicobacter pylori HP260BFii, a genome-scale metabolic model of Helicobacter pylori HP260BFii, version 2.01: 3 reactions and 4 genes.
Reactions are grouped by the subsystem they have in other AGORA2 strains.

reaction | equation | compartment | EC | gene rule | PMID
Inositol-1, 4, 5-Trisphosphate 3-Kinase | ATP + 1D-myo-inositol 1,4,5-trisphosphate(6-) → ADP + H+ + 1D-myo-inositol 1,3,4,5-tetrakisphosphate(8-) | cytoplasm | - | HMPREF1451_RS08890 or WP_001954356.1 | -
myo-Inositol-hexakisphosphate 6-phosphohydrolase | H2O + myo-inositol hexakisphosphate(12-) ⇌ myo-inositol 1,3,4,5,6-pentakisphosphate(10-) + phosphate | cytoplasm | - | HMPREF1451_RS03405 | -
ATP:1-phosphatidyl-1D-myo-inositol-4-phosphate 5-phosphotransferase | ATP + 1-phosphatidyl-1D-myo-inositol 4-phosphate(3-) ⇌ ADP + H+ + phosphatidylinositol 4,5-bisphosphate | cytoplasm | - | WP_001164313.1 | -

Genes: HMPREF1451_RS08890, WP_001954356.1, HMPREF1451_RS03405, WP_001164313.1

Subsystem: Inositol phosphate metabolism